4-ethylphenol degradation (anaerobic) in an organism or community that the file does not name
Subsystem of 180_genome (pavan-kumar-s/community_modelling), a genome-scale metabolic model of an organism or community that the file does not name. It holds 19 reactions and 3 genes.

- CoA + 3-Oxoadipyl-CoA -> Acetyl-CoA + Succinyl-CoA in the cytosol. Succinyl-CoA:acetyl-CoA C-acyltransferase (EC 2.3.1.9, 2.3.1.16), encoded by NODE_1_1664645_1663482 or NODE_1_477156_478349.
- Acetyl-CoA + Propionyl-CoA <-> CoA + 2-Methylacetoacetyl-CoA in the cytosol. acetyl-CoA:propanoyl-CoA 2-C-acetyltransferase (EC 2.3.1.9, 2.3.1.16), encoded by NODE_1_1664645_1663482 or NODE_1_477156_478352.
- Acetyl-CoA + Butyryl-CoA <-> CoA + 3-Oxohexanoyl-CoA in the cytosol. butanoyl-CoA:acetyl-CoA C-butanoyltransferase (EC 2.3.1.9, 2.3.1.16), encoded by NODE_1_1664645_1663482 or NODE_1_477156_478349.
- Acetyl-CoA + Octanoyl-CoA <-> CoA + 3-Oxodecanoyl-CoA in the cytosol. Octanoyl-CoA:acetyl-CoA C-acyltransferase (EC 2.3.1.9, 2.3.1.16), encoded by NODE_1_1664645_1663482 or NODE_1_477156_478352.
- Acetyl-CoA + Myristoyl-CoA <-> CoA + 3-Oxopalmitoyl-CoA in the cytosol. myristoyl-CoA:acetylCoA C-myristoyltransferase (EC 2.3.1.9, 2.3.1.16), encoded by NODE_1_1664645_1663482 or NODE_1_477156_478352.
- Acetyl-CoA + Decanoyl-CoA <-> CoA + 3-Oxododecanoyl-CoA in the cytosol. Decanoyl-CoA:acetyl-CoA C-acyltransferase (EC 2.3.1.9, 2.3.1.16), encoded by NODE_1_1664645_1663482 or NODE_1_477156_478352.
- Acetyl-CoA + Hexanoyl-CoA <-> CoA + 3-Oxooctanoyl-CoA in the cytosol. Hexanoyl-CoA:acetyl-CoA C-acyltransferase (EC 2.3.1.9, 2.3.1.16), encoded by NODE_1_1664645_1663482 or NODE_1_477156_478352.
- CoA + Benzoyl acetyl-CoA <-> H+ + Acetyl-CoA + Benzoyl-CoA in the cytosol. rxn03796 (EC 2.3.1.9, 2.3.1.16), encoded by NODE_1_1664645_1663482 or NODE_1_477156_478352.
- Acetyl-CoA + Acyl-CoA <-> CoA + 3-Oxoacyl-CoA in the cytosol. Acyl-CoA:acetyl-CoA C-acyltransferase (EC 2.3.1.9, 2.3.1.16), encoded by NODE_1_1664645_1663482 or NODE_1_477156_478352.
- Acetyl-CoA + Lauroyl-CoA <-> CoA + 3-Oxotetradecanoyl-CoA in the cytosol. Lauroyl-CoA:acetyl-CoA C-acyltransferase (EC 2.3.1.9, 2.3.1.16), encoded by NODE_1_1664645_1663482 or NODE_1_477156_478352.
- Acetyl-CoA + OPC6-CoA <-> CoA + 3-Oxo-OPC8-CoA in the cytosol. rxn07681 (EC 2.3.1.9, 2.3.1.16), encoded by NODE_1_1664645_1663482 or NODE_1_477156_478352.
- Acetyl-CoA + OPC4-CoA <-> CoA + 3-Oxo-OPC6-CoA in the cytosol. rxn07685 (EC 2.3.1.9, 2.3.1.16), encoded by NODE_1_1664645_1663482 or NODE_1_477156_478352.
- Acetyl-CoA + (+)-7-Isojasmonic acid CoA <-> CoA + 3-Oxo-OPC4-CoA in the cytosol. rxn07689 (EC 2.3.1.9, 2.3.1.16), encoded by NODE_1_1664645_1663482 or NODE_1_477156_478352.
- Acetyl-CoA + (4Z,7Z,10Z,13Z,16Z,19Z)-Docosahexaenoyl-CoA <-> CoA + (6Z,9Z,12Z,15Z,18Z,21Z)-3-Oxotetracosahexa-6,9,12,15,18,21-enoyl-CoA in the cytosol. rxn07727 (EC 2.3.1.9, 2.3.1.16), encoded by NODE_1_1664645_1663482 or NODE_1_477156_478352.
- Acetyl-CoA + (4Z,7Z,10Z,13Z,16Z)-Docosapentaenoyl-CoA <-> CoA + (6Z,9Z,12Z,15Z,18Z)-3-Oxotetracosapenta-6,9,12,15,18-enoyl-CoA in the cytosol. rxn07743 (EC 2.3.1.9, 2.3.1.16), encoded by NODE_1_1664645_1663482 or NODE_1_477156_478352.
- CoA + 7-Methyl-3-oxo-6-octenoyl-CoA <-> Acetyl-CoA + 5-Methylhex-4-enoyl-CoA in the cytosol. 7-methyl-3-oxo-6-octenoyl-CoA:acetyl-CoA C-acyltransferase (EC 2.3.1.9, 2.3.1.16), encoded by NODE_1_1664645_1663482 or NODE_1_477156_478352.
- CoA + 5-Methyl-3-oxo-4-hexenoyl-CoA <-> H+ + Acetyl-CoA + Dimethylacryloyl-CoA in the cytosol. 3-methylcrotonyl-CoA:acetyl-CoA C-acyltransferase (EC 2.3.1.9, 2.3.1.16), encoded by NODE_1_1664645_1663482 or NODE_1_477156_478352.
- CoA + 3alpha,7alpha-Dihydroxy-5beta-24-oxocholestanoyl-CoA -> Propionyl-CoA + Chenodeoxyglycocholoyl-CoA in the cytosol. acetyl-CoA C-acyltransferase, putative / 3-ketoacyl-CoA thiolase, putative (EC 2.3.1.9, 2.3.1.16), encoded by NODE_1_1664645_1663482 or NODE_1_477156_478352.
- CoA + 3-Oxostearoyl-CoA -> H+ + Acetyl-CoA + Palmitoyl-CoA in the cytosol. 3-ketoacyl-CoA thiolase (EC 2.3.1.9, 2.3.1.16), encoded by NODE_1_1664645_1663482 or NODE_1_477156_478352.